Methane metabolism - Winogradskyella sp. J14-2
KEGG pathway wij00680
Organism: Winogradskyella sp. J14-2 (Prokaryotes > Bacteria > Bacteroidota > Winogradskyella)
The steps and any description are KEGG's general ones. This genome's genes are matched to them by orthology.
Class: Metabolism > Energy metabolism

Serine biosynthesis, glycerate-3P => serine (module M00020, complete in this genome)
1) 3-Phospho-D-glycerate => 3-Phosphonooxypyruvate. 3-Phospho-D-glycerate + NAD+ <=> 3-Phosphonooxypyruvate + NADH + H+ (R01513, EC 1.1.1.95). Catalysed by D-3-phosphoglycerate dehydrogenase / 2-oxoglutarate reductase: BWZ20_02610, BWZ20_08060.
2) 3-Phosphonooxypyruvate => O-Phospho-L-serine. O-Phospho-L-serine + 2-Oxoglutarate <=> 3-Phosphonooxypyruvate + L-Glutamate (R04173, EC 2.6.1.52). Catalysed by phosphoserine aminotransferase: BWZ20_02605.
3) O-Phospho-L-serine => L-Serine. O-Phospho-L-serine + H2O <=> L-Serine + Orthophosphate (R00582, EC 3.1.3.3). Catalysed by phosphoserine phosphatase: BWZ20_02490.

Formaldehyde assimilation, xylulose monophosphate pathway (module M00344, partly present)
1) Formaldehyde => Glycerone. Reaction R01440. No gene is listed for this step.
2) Glycerone => Glycerone phosphate. Reaction R01011. No gene is listed for this step.
3) Glycerone phosphate <=> D-Fructose 1,6-bisphosphate. D-Fructose 1,6-bisphosphate <=> Glycerone phosphate + D-Glyceraldehyde 3-phosphate (R01068, EC 4.1.2.13). Catalysed by fructose-bisphosphate aldolase, class II: BWZ20_06175.
4) D-Fructose 1,6-bisphosphate => D-Fructose 6-phosphate. D-Fructose 1,6-bisphosphate + H2O <=> D-Fructose 6-phosphate + Orthophosphate (R00762, EC 3.1.3.11). Catalysed by fructose-1,6-bisphosphatase I: BWZ20_08105.

Further reactions
  Glycine => L-Serine. 5,10-Methylenetetrahydrofolate + Glycine + H2O <=> Tetrahydrofolate + L-Serine (R00945, EC 2.1.2.1). Catalysed by glycine hydroxymethyltransferase: glyA (BWZ20_03410).
  2-Phospho-D-glycerate <=> Phosphoenolpyruvate. 2-Phospho-D-glycerate <=> Phosphoenolpyruvate + H2O (R00658, EC 4.2.1.11). Catalysed by enolase 1/2/3: BWZ20_12275.
  Phosphoenolpyruvate => Oxaloacetate. Orthophosphate + Oxaloacetate <=> H2O + Phosphoenolpyruvate + CO2 (R00345, EC 4.1.1.31). Catalysed by phosphoenolpyruvate carboxylase: BWZ20_06625.
  Oxaloacetate => (S)-Malate. (S)-Malate + NAD+ <=> Oxaloacetate + NADH + H+ (R00342, EC 1.1.1.37). Catalysed by malate dehydrogenase: BWZ20_12505.
  Coenzyme M 7-mercaptoheptanoylthreonine-phosphate heterodisulfide => Coenzyme B + Coenzyme M. Coenzyme M 7-mercaptoheptanoylthreonine-phosphate heterodisulfide + Dihydromethanophenazine <=> Coenzyme B + Coenzyme M + Methanophenazine (R04540, EC 1.8.98.1). Catalysed by heterodisulfide reductase subunit D: BWZ20_02500.
  Acetate <=> Acetyl-CoA. ATP + Acetate + CoA <=> AMP + Diphosphate + Acetyl-CoA (R00235, EC 6.2.1.1). Catalysed by acetyl-CoA synthetase: BWZ20_02405.
  (2R)-3-Sulfolactate => 3-Sulfopyruvate. (2R)-3-Sulfolactate + NAD+ <=> 3-Sulfopyruvate + NADH + H+ (R07136, EC 1.1.1.37). Catalysed by malate dehydrogenase: BWZ20_12505.
  D-Fructose 6-phosphate => D-Fructose 1,6-bisphosphate. ATP + D-Fructose 6-phosphate <=> ADP + D-Fructose 1,6-bisphosphate (R00756, EC 2.7.1.11). Catalysed by 6-phosphofructokinase 1: BWZ20_02830.
  L-Serine => 5,10-Methylenetetrahydromethanopterin. L-Serine + 5,6,7,8-Tetrahydromethanopterin <=> 5,10-Methylenetetrahydromethanopterin + Glycine + H2O (R09099, EC 2.1.2.1). Catalysed by glycine hydroxymethyltransferase: glyA.
  2-Phospho-D-glycerate <=> 3-Phospho-D-glycerate (R01518, EC 5.4.2.12). Catalysed by 2,3-bisphosphoglycerate-independent phosphoglycerate mutase: BWZ20_05890.

Modules complete in this genome
  Serine biosynthesis, glycerate-3P => serine (M00020)
